Porphyrin and chlorophyll metabolism in Pelagibacterium halotolerans (strain JCM 15775 / CGMCC 1.7692 / B2)
Subsystem of Path2Models BMID000000141594, a genome-scale metabolic model of Pelagibacterium halotolerans (strain JCM 15775 / CGMCC 1.7692 / B2). It holds 56 reactions and 55 genes.
The model assigns no subsystems; reactions are grouped by the KEGG pathway of their KEGG reaction, so a group may be only a fragment of its pathway. Arrows are two-way because the pipeline did not curate directions.

1. succinyl-CoA:glycine C-succinyltransferase (decarboxylating), EC 2.3.1.37
   H(+) + glycine + succinyl-CoA(5-) <-> CoA + CO(2) + 5-aminolevulinate  (intracellular)
   Genes: KKY_389

2. 5-aminolevulinate hydro-lyase (adding 5-aminolevulinate and cyclizing; porphobilinogen-forming), EC 4.2.1.24
   H(+) + 2 H2O + porphobilinogen(1-) <-> 2 5-aminolevulinate  (intracellular)
   Genes: KKY_1117 or MetaCyc_GJXT_1114_MONOMER

3. (S)-4-Amino-5-oxopentanoate 4,5-aminomutase, EC 5.4.3.8
   5-aminolevulinate <-> (S)-4-amino-5-oxopentanoic acid zwitterion  (intracellular)
   Genes: MetaCyc_GJXT_2259_MONOMER

4. L-glutamate-semialdehyde: NADP+ oxidoreductase(L-glutamyl-tRNA(Glu)-forming), EC 1.2.1.70
   H(+) + NADPH + L-glutamyl-tRNA(Glu) <-> (S)-4-amino-5-oxopentanoic acid zwitterion + NADP(+) + tRNA(Glu)  (intracellular)

5. R05812, EC 1.3.1.54
   H(+) + cobalt-precorrin-6A + NADPH <-> NADP(+) + cobalt-dihydro-precorrin 6  (intracellular)
   Genes: KKY_3941

6. precorrin-6Y:NADP+ oxidoreductase, EC 1.3.1.54
   H(+) + H(+) + precorrin-6A + NADPH <-> NADP(+) + precorrin-6B  (intracellular)
   Genes: KKY_3941

7. magnesium-protoporphyrin-IX 13-monomethyl ester,NADPH:oxygen oxidoreductase (hydroxylating), EC 1.14.13.81
   H2O + NADP(+) + 131-hydroxy-magnesium-protoporphyrin IX 13-monomethyl ester <-> H(+) + dioxygen + NADPH + magnesium-protoporphyrin IX 13-monomethyl ester  (intracellular)

8. S-adenosyl-L-methionine:magnesium-protoporphyrin-IX O-methyltransferase, EC 2.1.1.11
   S-adenosyl-L-homocysteine + magnesium-protoporphyrin IX 13-monomethyl ester <-> S-adenosyl-L-methionine + Mg-protoporphyrin  (intracellular)

9. coproporphyrinogen-III:S-adenosyl-L-methionine oxidoreductase(decarboxylating), EC 1.3.99.22
   2 CO(2) + 2 5'-deoxyadenosine + protoporphyrinogen(2-) + 2 L-methionine zwitterion <-> 2 S-adenosyl-L-methionine + coproporphyrinogen III(4-)  (intracellular)
   Genes: KKY_3369 or KKY_2199 or MetaCyc_GJXT_3362_MONOMER

10. S-adenosyl-L-methionine:uroporphyrin-III C-methyltransferase, EC 2.1.1.107
   H(+) + 2 S-adenosyl-L-homocysteine + dihydrosirohydrochlorin <-> 2 S-adenosyl-L-methionine + uroporphyrinogen III(8-)  (intracellular)
   Genes: KKY_1897 or KKY_2326 or KKY_3942

11. S-adenosyl-L-methionine:cobalt-factor-II C20-methyltransferase, EC 2.1.1.151
   H(+) + S-adenosyl-L-homocysteine + cobalt-factor III <-> S-adenosyl-L-methionine + cobalt-sirohydrochlorin  (intracellular)
   Genes: KKY_927

12. R05809, EC 2.1.1.131
   S-adenosyl-L-homocysteine + cobalt-precorrin 4 <-> S-adenosyl-L-methionine + cobalt-precorrin 3  (intracellular)
   Genes: KKY_3940 or KKY_926

13. cobalt-precorrin-4 methyltransferase, EC 2.1.1.133
   H(+) + S-adenosyl-L-homocysteine + cobalt-precorrin 5 <-> S-adenosyl-L-methionine + cobalt-precorrin 4  (intracellular)
   Genes: KKY_924

14. S-adenosyl-L-methionine:precorrin-4 C20-methyltransferase, EC 2.1.1.130
   H(+) + precorrin-3A(7-) + S-adenosyl-L-homocysteine <-> S-adenosyl-L-methionine + dihydrosirohydrochlorin  (intracellular)
   Genes: KKY_927

15. S-adenosyl-L-methionine:precorrin-3B C17-methyltransferase, EC 2.1.1.131
   2 H(+) + precorrin-4(8-) + S-adenosyl-L-homocysteine <-> precorrin-3B(7-) + S-adenosyl-L-methionine  (intracellular)
   Genes: KKY_3940 or KKY_926

16. S-adenosyl-L-methionine:precorrin-4 C11 methyltransferase, EC 2.1.1.133
   H(+) + precorrin-5(8-) + S-adenosyl-L-homocysteine <-> precorrin-4(8-) + S-adenosyl-L-methionine  (intracellular)
   Genes: KKY_924 or MetaCyc_GJXT_2321_MONOMER

17. R05219, EC 2.1.1.152
   2 H(+) + precorrin-6A + S-adenosyl-L-homocysteine + acetate <-> precorrin-5(8-) + S-adenosyl-L-methionine + H2O  (intracellular)
   Genes: KKY_930

18. S-Adenosyl-L-methionine:1-precorrin-6Y C5,15-methyltransferase (C-12-decarboxylating), EC 2.1.1.132
   2 H(+) + CO(2) + precorrin-8X(7-) + 2 S-adenosyl-L-homocysteine <-> 2 S-adenosyl-L-methionine + precorrin-6B  (intracellular)
   Genes: KKY_925

19. precorrin-3A,NADH:oxygen oxidoreductase (20-hydroxylating), EC 1.14.13.83
   H(+) + NADH(2-) + precorrin-3A(7-) + dioxygen <-> precorrin-3B(7-) + H2O + NAD(+)  (intracellular)
   Genes: KKY_929

20. S-Adenosyl-L-methionine:uroporphyrin-III C-methyltransferase, EC 1.3.1.76, 2.1.1.107
   H(+) + NADH(2-) + sirohydrochlorin <-> NAD(+) + dihydrosirohydrochlorin  (intracellular)
   Genes: KKY_1897 or KKY_2326

21. Uroporphyrinogen-III carboxy-lyase, EC 4.1.1.37
   4 H(+) + uroporphyrinogen III(8-) <-> 4 CO(2) + coproporphyrinogen III(4-)  (intracellular)
   Genes: KKY_3331 or MetaCyc_GJXT_3324_MONOMER

22. Coproporphyrinogen:oxygen oxidoreductase(decarboxylating), EC 1.3.3.3
   2 H(+) + dioxygen + coproporphyrinogen III(4-) <-> 2 CO(2) + 2 H2O + protoporphyrinogen(2-)  (intracellular)
   Genes: KKY_2199 or KKY_3369 or MetaCyc_GJXT_2194_MONOMER

23. Uroporphyrinogen I carboxy-lyase, EC 4.1.1.37
   4 H(+) + uroporphyrinogen I <-> 4 CO(2) + coproporphyrinogen I  (intracellular)
   Genes: KKY_3331 or MetaCyc_GJXT_3324_MONOMER

24. protoporphyrinogen-IX:oxygen oxidoreductase, EC 1.3.3.4
   3 hydrogen peroxide + Protoporphyrin <-> protoporphyrinogen(2-) + 3 dioxygen  (intracellular)
   Genes: MetaCyc_GJXT_3323_MONOMER

25. magnesium-protoporphyrin-IX 13-monomethyl ester,NADPH:oxygen oxidoreductase (hydroxylating), EC 1.14.13.81
   2 H2O + NADP(+) + 131-oxo-magnesium-protoporphyrin IX 13-monomethyl ester <-> H(+) + dioxygen + NADPH + 131-hydroxy-magnesium-protoporphyrin IX 13-monomethyl ester  (intracellular)

26. magnesium-protoporphyrin-IX 13-monomethyl ester,NADPH:oxygen oxidoreductase (hydroxylating), EC 1.14.13.81
   2 H2O + NADP(+) + divinyl protochlorophyllide a <-> H(+) + dioxygen + NADPH + 131-oxo-magnesium-protoporphyrin IX 13-monomethyl ester  (intracellular)

27. Hydroxymethylbilane hydro-lyase(cyclizing), EC 4.2.1.75
   H2O + uroporphyrinogen III(8-) <-> preuroporphyrinogen(8-)  (intracellular)
   Genes: KKY_3234

28. porphobilinogen:(4-[2-carboxyethyl]-3-[carboxymethyl]pyrrol-2-yl)methyltransferase (hydrolysing), EC 2.5.1.61, 4.2.1.24, 4.3.1.8
   H2O + 4 porphobilinogen(1-) <-> 4 NH4(+) + preuroporphyrinogen(8-)  (intracellular)
   Genes: KKY_3233

29. Magnesium-protoporphyrin IX chelatase, EC 6.6.1.1
   H2O + ATP + Mg(2+) + Protoporphyrin <-> 3 H(+) + ADP + phosphate + Mg-protoporphyrin  (intracellular)
   Genes: MetaCyc_GJXT_3370_MONOMER

30. Chlorophyllide-a:NADP+ 7,8-oxidoreductase, EC 1.3.1.33
   H(+) + NADPH + monovinyl protochlorophyllide a <-> NADP(+) + chlorophyllide a  (intracellular)

31. ATP-dependent ferredoxin:protochlorophyllide-a 7,8-oxidoreductase, EC 1.3.7.7
   reduced ferredoxin + 2 ATP + chlorophyllide a <-> oxidized ferredoxin + 2 ADP + 2 phosphate + monovinyl protochlorophyllide a  (intracellular)

32. chlorophyllide-a:NADP+ oxidoreductase, EC 1.3.1.33, 1.3.1.75
   H(+) + NADPH + divinyl protochlorophyllide a <-> NADP(+) + monovinyl protochlorophyllide a  (intracellular)

33. L-glutamate:tRNA(Glu) ligase (AMP-forming), EC 6.1.1.17, 6.1.1.24
   ATP + L-glutamate + tRNA(Glu) <-> diphosphate(3-) + AMP + L-glutamyl-tRNA(Glu)  (intracellular)
   Genes: KKY_1350 or KKY_883 or MetaCyc_GJXT_1345_MONOMER

34. protoheme IX farnesyltransferase, EC 2.5.1.-
   H2O + heme b + Farnesyl diphosphate <-> diphosphate(3-) + ferroheme o  (intracellular)
   Genes: KKY_496

35. R07412
   ferroheme o <-> heme a  (intracellular)
   Genes: KKY_1153

36. R05222, EC 2.7.7.62
   H(+) + GTP + adenosylcobinamide phosphate(1-) <-> diphosphate(3-) + adenosylcobinamide-GDP  (intracellular)
   Genes: KKY_1 or MetaCyc_GJXT_1_MONOMER

37. R05223, EC 2.7.8.26
   H(+) + GMP(3-) + adenosylcobalamin <-> adenosylcobinamide-GDP + alpha-ribazole  (intracellular)
   Genes: KKY_869 or MetaCyc_GJXT_868_MONOMER

38. R04594, EC 3.1.3.73
   alpha-ribazole + phosphate <-> alpha-ribazole 5'-phosphate(2-) + H2O  (intracellular)

39. Nicotinate-nucleotide:dimethylbenzimidazole phospho-D-ribosyltransferase, EC 2.4.2.21
   H(+) + alpha-ribazole 5'-phosphate(2-) + nicotinate <-> 5,6-dimethylbenzimidazole + nicotinate beta-D-ribonucleotide  (intracellular)
   Genes: KKY_870 or MetaCyc_GJXT_869_MONOMER

40. protoheme ferro-lyase (protoporphyrin-forming), EC 4.99.1.1
   2 H(+) + heme b <-> Fe(2+) + Protoporphyrin  (intracellular)
   Genes: KKY_2721 or MetaCyc_GJXT_2716_MONOMER

41. S-Adenosyl-L-methionine:uroporphyrin-III C-methyltransferase, EC 4.99.1.4
   H(+) + 2 H(+) + siroheme <-> Fe(2+) + sirohydrochlorin  (intracellular)
   Genes: KKY_1897 or KKY_2326 or MetaCyc_GJXT_1892_MONOMER or MetaCyc_GJXT_2321_MONOMER

42. Precorrin 8X 11,12-methylmutase, EC 5.4.1.2
   H(+) + precorrin-8X(7-) <-> hydrogenobyrinate  (intracellular)
   Genes: KKY_928 or MetaCyc_GJXT_926_MONOMER

43. R05224, EC 6.3.5.9
   2 H2O + 2 ATP + 2 L-glutamine zwitterion + hydrogenobyrinate <-> 2 H(+) + 2 ADP + 2 L-glutamate + 2 phosphate + hydrogenobyrinate a,c-diamide  (intracellular)
   Genes: KKY_3943 or MetaCyc_GJXT_3935_MONOMER

44. cobyrinate:L-glutamine amido-ligase (ADP-forming), EC 6.3.5.11
   2 H(+) + 2 ADP + 2 L-glutamate + 2 phosphate + cob(II)yrinic acid a,c diamide(4-) <-> cob(II)yrinate(6-) + 2 H2O + 2 ATP + 2 L-glutamine zwitterion  (intracellular)
   Genes: KKY_3943

45. R05814, EC 5.4.1.2
   cob(II)yrinate(6-) <-> cobalt-precorrin-8X  (intracellular)
   Genes: KKY_928

46. R05225, EC 6.3.5.10
   4 H(+) + 4 ADP + adenosylcobyrate + 4 L-glutamate + 4 phosphate <-> adenosylcob(III)yrinate a,c-diamide + 4 H2O + 4 ATP + 4 L-glutamine zwitterion  (intracellular)
   Genes: KKY_3944 or MetaCyc_GJXT_3936_MONOMER

47. ATP:cob(I)yrinic acid-a,c-diamide Cobeta-adenosyltransferase, EC 2.5.1.17
   H(+) + ATP + Cob(I)yrinate a,c diamide <-> adenosylcob(III)yrinate a,c-diamide + triphosphate(4-)  (intracellular)
   Genes: KKY_3937

48. ATP:cobinamide Cobeta-adenosyltransferase, EC 2.5.1.17
   H(+) + cob(I)inamide + ATP <-> triphosphate(4-) + adenosylcobinamide  (intracellular)
   Genes: KKY_3937 or MetaCyc_GJXT_2986_MONOMER or MetaCyc_GJXT_3929_MONOMER

49. R05221, EC 2.7.1.156
   H(+) + ADP + adenosylcobinamide phosphate(1-) <-> ATP + adenosylcobinamide  (intracellular)
   Genes: KKY_1

50. R06558, EC 2.7.1.156
   H(+) + GTP + adenosylcobinamide <-> H(+) + GDP(2-) + adenosylcobinamide phosphate(1-)  (intracellular)
   Genes: KKY_1

51. adenosylcobyric acid:(R)-1-aminopropan-2-yl phosphate ligase, EC 6.3.1.10
   H(+) + ADP + adenosylcobinamide phosphate(1-) + phosphate <-> (R)-1-ammoniopropan-2-yl phosphate(1-) + ATP + adenosylcobyrate  (intracellular)
   Genes: KKY_3945 or MetaCyc_GJXT_3937_MONOMER

52. adenosylcobyric acid:(R)-1-aminopropan-2-ol ligase (ADP-forming), EC 6.3.1.10
   H(+) + adenosylcobinamide + ADP + phosphate <-> (2R)-2-hydroxypropylammonium + ATP + adenosylcobyrate  (intracellular)
   Genes: KKY_3945

53. adenosylcobinamide amidohydrolase, EC 3.5.1.90
   H2O + adenosylcobinamide <-> (2R)-2-hydroxypropylammonium + adenosylcobyrate  (intracellular)
   Genes: KKY_3945

54. ATP:cob(I)alamin Co-beta-adenosyltransferase, EC 2.5.1.17
   H(+) + ATP + cob(I)alamin <-> triphosphate(4-) + adenosylcobalamin  (intracellular)
   Genes: MetaCyc_GJXT_2986_MONOMER or MetaCyc_GJXT_3929_MONOMER

55. hydrogenobyrinic-acid-a,c-diamide:cobalt cobalt-ligase (ADP-forming), EC 6.6.1.2
   H2O + ATP + Co(2+) + hydrogenobyrinate a,c-diamide <-> 3 H(+) + ADP + phosphate + cob(II)yrinic acid a,c diamide(4-)  (intracellular)
   Genes: KKY_2923 or KKY_2924 or KKY_3936 or MetaCyc_GJXT_3928_MONOMER

56. cobalt-precorrin 5A acylhydrolase, EC 3.7.1.12
   H(+) + acetaldehyde + Cobalt-precorrin 5B <-> 2 H(+) + H2O + cobalt-precorrin 5  (intracellular)
   Genes: KKY_3940